iCN718 strain model 1400867.3: Folate biosynthesis
Organism: Acinetobacter baumannii strain 1400867.3
14 reactions and 13 genes.

1. GTP cyclohydrolase I, EC 3.5.4.16
   GTP C10H12N5O14P3 + H2O => 2-Amino-4-hydroxy-6-(erythro-1,2,3-trihydroxypropyl)dihydropteridine triphosphate + Formate + H+  (cytosol)
   Genes: ABAYE1113

2. 6-pyruvoyltetrahydropterin synthase, EC 4.2.3.12
   2-Amino-4-hydroxy-6-(erythro-1,2,3-trihydroxypropyl)dihydropteridine triphosphate => 6-Pyruvoyl-5,6,7,8-tetrahydropterin + Inorganic triphosphate  (cytosol)
   Genes: ABAYE2067

3. Alkaline phosphatase  Dihydroneopterin, EC 3.1.3.1
   2-Amino-4-hydroxy-6-(erythro-1,2,3-trihydroxypropyl)dihydropteridine triphosphate + 3 H2O <=> Dihydroneopterin + 2 H+ + 3 Phosphate  (cytosol)
   Genes: ABAYE0811

4. Dihydroneopterin aldolase
   Dihydroneopterin <=> 2 Amino 4 hydroxy 6 hydroxymethyl 7 8 dihydropteridine C7H9N5O2 + Glycolaldehyde  (cytosol)
   Genes: ABAYE1417

5. 2-amino-4-hydroxy-6-hydroxymethyldihydropteridine diphosphokinase
   2 Amino 4 hydroxy 6 hydroxymethyl 7 8 dihydropteridine C7H9N5O2 + ATP C10H12N5O13P3 => 2 Amino 4 hydroxy 6 hydroxymethyl 7 8 dihydropteridine diphosphate C7H8N5O8P2 + AMP C10H12N5O7P + H+  (cytosol)
   Genes: ABAYE1418 or ABAYE3176

6. DHPSSS
   2 Amino 4 hydroxy 6 hydroxymethyl 7 8 dihydropteridine diphosphate C7H8N5O8P2 + 4-Aminobenzoate => Dihydropteroate  (cytosol)
   Genes: ABAYE0807

7. Dihydrofolate synthase, EC 6.3.2.12, 6.3.2.17
   ATP C10H12N5O13P3 + Dihydropteroate + L-Glutamate => ADP C10H12N5O10P2 + 7,8-Dihydrofolate + H+ + Phosphate  (cytosol)
   Genes: ABAYE0615

8. Dihydropteroate synthase
   2 Amino 4 hydroxy 6 hydroxymethyl 7 8 dihydropteridine C7H9N5O2 + 4-Aminobenzoate => Dihydropteroate + H2O  (cytosol)
   Genes: ABAYE0807

9. Dihydroneopterin monophosphate dephosphorylase, EC 3.6.1, 3.6.1.-
   Dihydroneopterin monophosphate + H2O => Dihydroneopterin + Phosphate  (cytosol)
   Genes: ABAYE3429

10. 4-amino-4-deoxychorismate synthase, EC 2.6.1.85
   Chorismate + L-Glutamine => 4-amino-4-deoxychorismate + L-Glutamate  (cytosol)
   Genes: ABAYE0931

11. 4-aminobenzoate synthase, EC 4.1.3.38
   4-amino-4-deoxychorismate => 4-Aminobenzoate + H+ + Pyruvate  (cytosol)
   Genes: ABAYE3129

12. Dihydrofolate:NAD+ oxidoreductase, EC 1.5.1.3
   Folate + H+ + NADH => 7,8-Dihydrofolate + NAD+  (cytosol)
   Genes: ABAYE3315 or ABAYE3644

13. 5,6,7,8-Tetrahydrofolate:NAD+ oxidoreductase, EC 1.5.1.3
   Folate + 2 H+ + 2 NADH => 2 NAD+ + 5,6,7,8-Tetrahydrofolate  (cytosol)
   Genes: ABAYE3315 or ABAYE3644

14. 5,6,7,8-Tetrahydrofolate:NADP+ oxidoreductase, EC 1.5.1.3
   Folate + 2 H+ + 2 NADPH => 2 NADP+ + 5,6,7,8-Tetrahydrofolate  (cytosol)
   Genes: ABAYE3315 or ABAYE3644

Genes: ABAYE1113, ABAYE3429, ABAYE1417, ABAYE1418, ABAYE3176, ABAYE3129, ABAYE0931, ABAYE0807, ABAYE0615, ABAYE3315, ABAYE3644, ABAYE2067, ABAYE0811